One subsystem of Tepidimicrobiaceae_MAG_01__testmultiplegenomes_RAST_fbamodel_SEED_model (TheMEMOLab/SalmonMicrobialGenomeAtlas_SMGA), a genome-scale metabolic model of an organism or community that the file does not name: 11 reactions and 11 genes.
The model file names no subsystems; reactions are grouped by the subsystem or pathway that their identifiers have in BiGG, VMH, KEGG or MetaCyc, so a group may be only a fragment of its pathway.

1. ATP oxaloacetate carboxy lyase transphosphorylatingphosphoenolpyruvate forming, EC 4.1.1.49
   ATP + Oxaloacetate -> ADP + CO2 + Phosphoenolpyruvate  (cytosol_0)
   Genes: Tepidimicrobiaceae_MAG_01__testmultiplegenomes.RAST.CDS.1340

2. ATP pyruvate 2 O phosphotransferase, EC 2.7.1.40
   ADP + Phosphoenolpyruvate + H+ -> ATP + Pyruvate  (cytosol_0)
   Genes: Tepidimicrobiaceae_MAG_01__testmultiplegenomes.RAST.CDS.1565

3. (S)-Lactate:NAD+ oxidoreductase, EC 1.1.1.27
   NAD + L-Lactate <-> NADH + Pyruvate + H+  (cytosol_0)
   Genes: Tepidimicrobiaceae_MAG_01__testmultiplegenomes.RAST.CDS.1582

4. 2 phospho D glycerate hydro lyase phosphoenolpyruvate forming, EC 4.2.1.11
   2-Phospho-D-glycerate <-> H2O + Phosphoenolpyruvate  (cytosol_0)
   Genes: Tepidimicrobiaceae_MAG_01__testmultiplegenomes.RAST.CDS.483

5. D-Glyceraldehyde-3-phosphate:NAD+ oxidoreductase(phosphorylating), EC 1.2.1.12, 1.2.1.59
   NAD + Phosphate + Glyceraldehyde3-phosphate <-> NADH + H+ + 1,3-Bisphospho-D-glycerate  (cytosol_0)
   Genes: Tepidimicrobiaceae_MAG_01__testmultiplegenomes.RAST.CDS.487

6. ATP:3-phospho-D-glycerate 1-phosphotransferase, EC 2.7.2.3
   ATP + 3-Phosphoglycerate <-> ADP + 1,3-Bisphospho-D-glycerate  (cytosol_0)
   Genes: Tepidimicrobiaceae_MAG_01__testmultiplegenomes.RAST.CDS.486

7. beta-D-Glucose 6-phosphate ketol-isomerase, EC 5.3.1.9
   beta-D-Glucose 6-phosphate <-> D-fructose-6-phosphate  (cytosol_0)
   Genes: Tepidimicrobiaceae_MAG_01__testmultiplegenomes.RAST.CDS.1323 or Tepidimicrobiaceae_MAG_01__testmultiplegenomes.RAST.CDS.1859

8. D glyceraldehyde 3 phosphate aldose ketose isomerase, EC 5.3.1.1
   Glyceraldehyde3-phosphate <-> Glycerone-phosphate  (cytosol_0)
   Genes: Tepidimicrobiaceae_MAG_01__testmultiplegenomes.RAST.CDS.485

9. 2-Phospho-D-glycerate 2,3-phosphomutase, EC 5.4.2.1, 5.4.2.11, 5.4.2.12
   2-Phospho-D-glycerate <-> 3-Phosphoglycerate  (cytosol_0)
   Genes: Tepidimicrobiaceae_MAG_01__testmultiplegenomes.RAST.CDS.1431 or Tepidimicrobiaceae_MAG_01__testmultiplegenomes.RAST.CDS.484

10. alpha-D-Glucose 1-phosphate 1,6-phosphomutase, EC 5.4.2.2, 5.4.2.5
   D-glucose-6-phosphate -> Glucose-1-phosphate  (cytosol_0)
   Genes: unknown gene

11. Acetate:CoA ligase (ADP-forming), EC 6.2.1.13
   Acetate + ATP + CoA -> Acetyl-CoA + Phosphate + ADP  (cytosol_0)
   Genes: unknown gene

Genes: Tepidimicrobiaceae_MAG_01__testmultiplegenomes.RAST.CDS.1340, Tepidimicrobiaceae_MAG_01__testmultiplegenomes.RAST.CDS.1565, Tepidimicrobiaceae_MAG_01__testmultiplegenomes.RAST.CDS.487, Tepidimicrobiaceae_MAG_01__testmultiplegenomes.RAST.CDS.1323, Tepidimicrobiaceae_MAG_01__testmultiplegenomes.RAST.CDS.1859, Tepidimicrobiaceae_MAG_01__testmultiplegenomes.RAST.CDS.1582, Tepidimicrobiaceae_MAG_01__testmultiplegenomes.RAST.CDS.485, Tepidimicrobiaceae_MAG_01__testmultiplegenomes.RAST.CDS.486, Tepidimicrobiaceae_MAG_01__testmultiplegenomes.RAST.CDS.1431, Tepidimicrobiaceae_MAG_01__testmultiplegenomes.RAST.CDS.484, Tepidimicrobiaceae_MAG_01__testmultiplegenomes.RAST.CDS.483

Subsystem: Glycolysis / Gluconeogenesis